One subsystem of AGORA2 Escherichia coli KTE172, a genome-scale metabolic model of Escherichia coli KTE172, version 2.01: 24 reactions and 20 genes.

reaction | equation | compartment | EC | gene rule | PMID
4-amino-4-deoxychorismate synthase | chorismate + L-glutamine => 4-amino-4-deoxychorismate + L-glutamate | cytosol | 2.6.1.85 | 1279005.3.2648_21.peg or 1279005.3.884_22.peg | -
4-aminobenzoate synthase | 4-amino-4-deoxychorismate => 4-Aminobenzoate + H+ + Pyruvate | cytosol | 4.1.3.38 | 1279005.3.5025.peg | -
dihydropteroate synthase | 2-Amino-4-hydroxy-6-hydroxymethyl-7,8-dihydropteridine + 4-Aminobenzoate => Dihydropteroate + H2O | cytosol | 2.5.1.15 | G434_RS12445 | -
dihydrofolate synthase | ATP + Dihydropteroate + L-glutamate => ADP + 7,8-Dihydrofolate + H+ + phosphate | cytosol | 6.3.2.12 | 1279005.3.1544_11_19.peg | -
dihydrofolate reductase | 7,8-Dihydrofolate + NADP+ <=> Folate + NADPH | cytosol | 1.5.1.3 | G434_RS21080 or G434_RS0125940 | -
Dihydrofolate Reductase | 7,8-Dihydrofolate + H+ + NADPH <=> NADP+ + 5,6,7,8-Tetrahydrofolate | cytosol | 1.5.1.3 | 1279005.3.1857_12.peg or 1279005.3.3881_12.peg | -
TetrahydrofolateL-glutamate gamma-ligase (ADP-forming) | ATP + L-glutamate + 5,6,7,8-Tetrahydrofolate => ADP + H+ + phosphate + Tetrahydrofolyl-[Glu](2) | cytosol | 6.3.2.17 | 1279005.3.1544_11_19.peg | -
dihydropteroate synthase | 2-Amino-4-hydroxy-6-hydroxymethyl-7,8-dihydropteridine diphosphate + 4-Aminobenzoate => Dihydropteroate + Diphosphate | cytosol | 2.5.1.15 | 1279005.3.2490.peg | -
Folylpolyglutamate Synthetase (10Fthf) | 10-Formyltetrahydrofolate + ATP + 4 L-glutamate => 10-formyltetrahydrofolate-[Glu](5) + ADP + 3 H2O + H+ + phosphate | cytosol | 6.3.2.17 | G434_RS16850 and G434_RS16850 | -
alkaline phosphatase (Dihydroneopterin) | 7,8-dihydroneopterin 3-triphosphate(4-) + 3 H2O => Dihydroneopterin + 2 H+ + 3 phosphate | cytosol | 3.1.3.1 | G434_RS04080 | -
dihydroneopterin aldolase | Dihydroneopterin => 2-Amino-4-hydroxy-6-hydroxymethyl-7,8-dihydropteridine + glycolaldehyde | cytosol | 4.1.2.25 | 1279005.3.2369_7.peg | -
2-amino-4-hydroxy-6-hydroxymethyldihydropteridine diphosphokinase | 2-Amino-4-hydroxy-6-hydroxymethyl-7,8-dihydropteridine + ATP => 2-Amino-4-hydroxy-6-hydroxymethyl-7,8-dihydropteridine diphosphate + AMP + H+ | cytosol | 2.7.6.3 | 1279005.3.3975.peg | -
Meso-diaminopimelate D-dehydrogenase | meso-2,6-Diaminoheptanedioate + H2O + NADP+ <=> H+ + L-2-Amino-6-oxopimelate + NADPH + Ammonium | cytosol | 1.4.1.16 | 1279005.3.2063.peg | -
Dihydroneopterin triphosphate pyrophosphatase | 7,8-dihydroneopterin 3-triphosphate(4-) + H2O => Dihydroneopterin monophosphate + H+ + Diphosphate | cytosol | 3.6.1.- | - | -
Dihydroneopterin monophosphate dephosphorylase | Dihydroneopterin monophosphate + H2O => Dihydroneopterin + phosphate | cytosol | 3.6.1.- | - | -
5-Formethyltetrahydrofolate Cyclo-Ligase | 5-formyltetrahydrofolate(2-) + ATP => ADP + 5,10-Methenyltetrahydrofolate + phosphate | cytosol | 6.3.3.2 | G434_RS13955 | -
Methenyltetrahydrofolate Cyclohydrolase | H2O + 5,10-Methenyltetrahydrofolate <=> 10-Formyltetrahydrofolate + H+ | cytosol | 3.5.4.9 | G434_RS03350 and G434_RS03350 | -
formyltetrahydrofolate deformylase | 10-Formyltetrahydrofolate + H2O => Formate + H+ + 5,6,7,8-Tetrahydrofolate | cytosol | 3.5.1.10 | G434_RS23070 | -
Methylenetetrahydrofolate Dehydrogenase (NADP) | 5,10-Methylenetetrahydrofolate + NADP+ <=> 5,10-Methenyltetrahydrofolate + NADPH | cytosol | 1.5.1.5 | G434_RS03350 and G434_RS03350 | -
methylenetetrahydrofolate reductase NADPH2 | 5-Methyltetrahydrofolate + NADP+ <=> 2 H+ + 5,10-Methylenetetrahydrofolate + NADPH | cytosol | 1.5.1.20 | G434_RS08560 | -
GTP 7, 8-8, 9-Dihydrolase | GTP + H2O => Formamidopyrimidine nucleoside triphosphate | cytosol | 3.5.4.16 | G434_RS17655 | -
Formamidopyrimidine Nucleoside Triphosphate 7, 8-8, 9-Dihydrolase | Formamidopyrimidine nucleoside triphosphate + H2O => 2,5-Diaminopyrimidine nucleoside triphosphate + Formate + H+ | cytosol | 3.5.4.16 | G434_RS17655 | -
GTP 7, 8-8, 9-Dihydrolase | 2,5-Diaminopyrimidine nucleoside triphosphate => 2,5-Diamino-6-(5-triphosphoryl-3,4-trihydroxy-2-oxopentyl)- amino-4-oxopyrimidine | cytosol | 3.5.4.16 | G434_RS17655 | -
2-Amino-4-Hydroxy-6- (Erythro-1, 2, 3-Trihydroxypropyl) Dihydropteridine Triphosphate 7, 8-8, 9-Dihydrolase | 7,8-dihydroneopterin 3-triphosphate(4-) + H2O => 2,5-Diamino-6-(5-triphosphoryl-3,4-trihydroxy-2-oxopentyl)- amino-4-oxopyrimidine | cytosol | 3.5.4.16 | G434_RS17655 | -

Genes: 1279005.3.5025.peg, 1279005.3.2648_21.peg, 1279005.3.884_22.peg, G434_RS04080, 1279005.3.2063.peg, G434_RS21080, G434_RS0125940, 1279005.3.1857_12.peg, 1279005.3.3881_12.peg, 1279005.3.1544_11_19.peg, 1279005.3.2369_7.peg, G434_RS12445, 1279005.3.2490.peg, G434_RS16850, G434_RS13955, G434_RS23070, 1279005.3.3975.peg, G434_RS08560, G434_RS03350, G434_RS17655

Subsystem: Folate metabolism